Pathway: Degradation of flavonoids - Pseudomonas sp. Y39-6
KEGG pathway psyq00946
Organism: Pseudomonas sp. Y39-6 (Prokaryotes > Bacteria > other Gammaproteobacteria > Pseudomonas)
Derived from the reference map by orthology, which does not show that the pathway is active here.
Class: Metabolism > Biosynthesis of other secondary metabolites

Flavonoids are polyphenolic compounds with the C6-C3-C6 skeleton structure. Natural flavonoids, including their O-glycoside and C-glycoside forms, are synthesized as plant secondary metabolites and thus ubiquitously found in foods of plant origin. Because of the potential health benefits of dietary flavonoids, there has been much interest in characterizing the involvement of gut microbiome and identifying key metabolites and their interactions. For example, equol metabolized from soy products is known to have estrogenic activity.

## Reactions
  Naringenin <=> 5,7,8-Trihydroxy-2-(4-hydroxyphenyl)-2,3-dihydro-4H-chromen-4-one (R13074). Catalysed by naringenin degradation protein FdeD: HXW90_13080.
  5,7,8-Trihydroxy-2-(4-hydroxyphenyl)-2,3-dihydro-4H-chromen-4-one <=> (2E,4E)-2,4-Dihydroxy-4-[6-(4-hydroxyphenyl)-2,4-dioxodihydro-2H-pyran-3(4H)-ylidene]but-2-enoate (R13075). Catalysed by naringenin degradation protein FdeC: HXW90_13085; naringenin degradation protein FdeH: HXW90_13040.
  (2E,4E)-2,4-Dihydroxy-4-[6-(4-hydroxyphenyl)-2,4-dioxodihydro-2H-pyran-3(4H)-ylidene]but-2-enoate => Oxaloacetate + 5-(4-Hydroxyphenyl)-3-oxovalero-delta-lactone. (2E,4E)-2,4-Dihydroxy-4-[6-(4-hydroxyphenyl)-2,4-dioxodihydro-2H-pyran-3(4H)-ylidene]but-2-enoate + H2O <=> 5-(4-Hydroxyphenyl)-3-oxovalero-delta-lactone + Oxaloacetate (R13076). Catalysed by naringenin degradation protein FdeJ: HXW90_13030.
  5-(4-Hydroxyphenyl)-3-oxovalero-delta-lactone => 5-Hydroxy-5-(4-hydroxyphenyl)-3-oxopentanoate. 5-(4-Hydroxyphenyl)-3-oxovalero-delta-lactone + H2O <=> 5-Hydroxy-5-(4-hydroxyphenyl)-3-oxopentanoate (R13077). Catalysed by naringenin degradation protein FdeB: HXW90_13095.
  5-Hydroxy-5-(4-hydroxyphenyl)-3-oxopentanoate => 4-Hydroxy-4-(4-hydroxyphenyl)-butan-2-one. 5-Hydroxy-5-(4-hydroxyphenyl)-3-oxopentanoate <=> 4-Hydroxy-4-(4-hydroxyphenyl)-butan-2-one + CO2 (R13078). Catalysed by naringenin degradation protein FdeI: HXW90_13035.
  4-Hydroxy-4-(4-hydroxyphenyl)-butan-2-one => 4-Hydroxycinnamoylmethane. 4-Hydroxy-4-(4-hydroxyphenyl)-butan-2-one <=> 4-Hydroxycinnamoylmethane + H2O (R13079). Catalysed by naringenin degradation protein FdeI: HXW90_13035.
  Daidzin => Daidzein. Daidzin + H2O <=> Daidzein + beta-D-Glucose (R13051, EC 3.2.1.21). Catalysed by beta-glucosidase: bglX (HXW90_07630).
  Genistin => Genistein. Genistin + H2O <=> Genistein + beta-D-Glucose (R13052, EC 3.2.1.21). Catalysed by beta-glucosidase: bglX.
  Isoquercitrin => Quercetin. Isoquercitrin + H2O <=> Quercetin + beta-D-Glucose (R13065, EC 3.2.1.21). Catalysed by beta-glucosidase: bglX.
  Naringenin 7-O-beta-D-glucoside => Naringenin. Naringenin 7-O-beta-D-glucoside + H2O <=> Naringenin + beta-D-Glucose (R13081, EC 3.2.1.21). Catalysed by beta-glucosidase: bglX.
